One subsystem of AGORA2 Aeromonas veronii B565, a genome-scale metabolic model of Aeromonas veronii B565, version 2.01: 19 reactions and 20 genes.

1. L-aspartate oxidase, EC 1.4.3.16
   L-aspartate + H2O + O2 -> Hydrogen peroxide + Ammonium + Oxaloacetate  (cytosol)
   Genes: g.3886.peg.3189

2. L-aspartate oxidase, EC 1.4.3.16
   L-aspartate + O2 -> Hydrogen peroxide + H+ + Iminoaspartate  (cytosol)
   Genes: 998088.4.788.peg

3. quinolinate synthase, EC 4.1.99.-
   Dihydroxyacetone phosphate + Iminoaspartate -> 2 H2O + phosphate + quinolinate(2-)  (cytosol)
   Genes: 998088.4.639.peg

4. Nicotinate-Nucleotide Diphosphorylase (Carboxylating), EC 2.4.2.19
   2 H+ + 5-Phospho-alpha-D-ribose 1-diphosphate + quinolinate(2-) -> CO2 + Nicotinate D-ribonucleotide + Diphosphate  (cytosol)
   Genes: 998088.4.364.peg

5. Nicotinate-Nucleotide Adenylyltransferase, EC 2.7.7.1, 2.7.7.18
   ATP + H+ + Nicotinate D-ribonucleotide -> Deamino-NAD+ + Diphosphate  (cytosol)
   Genes: 998088.4.915_4.peg

6. NAD synthase (nh3), EC 6.3.1.5, 6.3.5.1
   ATP + Deamino-NAD+ + Ammonium -> AMP + H+ + NAD+ + Diphosphate  (cytosol)
   Genes: 998088.4.3499.peg

7. NAD Synthase (Glutamine-Hydrolysing), EC 6.3.5.1
   ATP + Deamino-NAD+ + L-glutamine + H2O -> AMP + L-glutamate + H+ + NAD+ + Diphosphate  (cytosol)
   Genes: g.3886.peg.2124

8. Nicotinate-nucleotide dimethylbenzimidazole phosphoribosyltransferase, EC 2.4.2.21
   5,6-Dimethylbenzimidazole + Nicotinate D-ribonucleotide -> N1-(5-Phospho-alpha-D-ribosyl)-5,6-dimethylbenzimidazole + H+ + Nicotinate  (cytosol)

9. NAPRTase, EC 2.4.2.11
   H+ + Nicotinate + 5-Phospho-alpha-D-ribose 1-diphosphate -> Nicotinate D-ribonucleotide + Diphosphate  (cytosol)
   Genes: g.3886.peg.3804

10. Nicotinate D-Ribonucleotide Phosphohydrolase, EC 3.1.3.-, 3.1.3.5
   H2O + Nicotinate D-ribonucleotide -> Nicotinate D-ribonucleoside + phosphate  (cytosol)
   Genes: g.3886.peg.2410 or g.3886.peg.587 or g.3886.peg.963

11. nucleotide phosphatase, EC 2.4.2.1
   H+ + Nicotinate + alpha-D-Ribose 1-phosphate <-> Nicotinate D-ribonucleoside + phosphate  (cytosol)
   Genes: g.3886.peg.2745

12. L-aspartate oxidase, EC 1.4.3.16
   L-aspartate + FMN -> Reduced FMN + H+ + Iminoaspartate  (cytosol)
   Genes: 998088.4.peg.788

13. NAD Kinase, EC 2.7.1.23
   ATP + NAD+ -> ADP + H+ + NADP+  (cytosol)
   Genes: g.3886.peg.1091

14. NAD kinase (dTTP), EC 2.7.1.23
   dTTP + NAD+ -> dTDP + H+ + NADP+  (cytosol)
   Genes: g.3886.peg.1091

15. nicotinamide-nucleotide adenylyltransferase, EC 2.7.7.1, 2.7.7.18
   ATP + H+ + NMN -> NAD+ + Diphosphate  (cytosol)
   Genes: g.3886.peg.3987

16. NMN phosphatase, EC 3.1.3.2
   ADP + H+ + NMN -> ATP + N-Ribosylnicotinamide  (cytosol)
   Genes: g.3886.peg.2755

17. Purine-Nucleoside Phosphorylase, EC 2.4.2.-, 2.4.2.1
   phosphate + N-Ribosylnicotinamide <-> H+ + Nicotinamide + alpha-D-Ribose 1-phosphate  (cytosol)
   Genes: g.3886.peg.2745 or g.3886.peg.429

18. nicotinamidase, EC 3.5.1.19
   H2O + Nicotinamide -> Nicotinate + Ammonium  (cytosol)
   Genes: g.3886.peg.3971

19. NAD(P) transhydrogenase (B-specific), EC 1.6.1.1
   NAD+ + NADPH <-> NADH + NADP+  (cytosol)
   Genes: g.3886.peg.3403 or g.3886.peg.3474

Genes: g.3886.peg.3189, 998088.4.788.peg, 998088.4.peg.788, g.3886.peg.1091, 998088.4.3499.peg, g.3886.peg.2124, g.3886.peg.3804, g.3886.peg.3987, g.3886.peg.2755, g.3886.peg.3971, 998088.4.915_4.peg, 998088.4.364.peg, g.3886.peg.2745, g.3886.peg.2410, g.3886.peg.587, g.3886.peg.963, g.3886.peg.429, 998088.4.639.peg, g.3886.peg.3403, g.3886.peg.3474

Subsystem: NAD metabolism